Fatty acid oxidation in Bacteroides thetaiotaomicron CL09T03C10
Subsystem of AGORA2 Bacteroides thetaiotaomicron CL09T03C10, a genome-scale metabolic model of Bacteroides thetaiotaomicron CL09T03C10, version 2.01. It holds 3 reactions and 7 genes.

1. Acetyl Coenzyme A Carboxylase, EC 6.4.1.2
   Acetyl-CoA + ATP + Bicarbonate => ADP + H+ + Malonyl-CoA + phosphate  (cytosol)
   Genes: HMPREF1057_RS02510

2. Malonyl Coenzyme A-Acp Transacylase, EC 2.3.1.85
   acyl carrier protein + Malonyl-CoA <=> CoA + Malonyl-[acyl-carrier protein]  (cytosol)
   Genes: HMPREF1057_RS14605

3. Acetyl Coenzyme A Acp Transacylase, EC 2.3.1.38
   acyl carrier protein + Acetyl-CoA <=> Acetyl-ACP + CoA  (cytosol)
   Genes: (HMPREF1057_RS06425 or HMPREF1057_RS09265 or HMPREF1057_RS06415) and (HMPREF1057_RS06965 or HMPREF1057_RS15910)